Galactose metabolism in Gardnerella vaginalis
Subsystem of 2702.174 (emmamglass/Gardnerella_Pangenome), a genome-scale metabolic model of Gardnerella vaginalis. It holds 5 reactions and 7 genes.
The model file names no subsystems; reactions are grouped by the subsystem or pathway that their identifiers have in BiGG, VMH, KEGG or MetaCyc, so a group may be only a fragment of its pathway.
The model names genes by KEGG entries, such as gva:HMPREF0424_1332. These are probably homologs, not this organism's own genes.

- Sucrose + H2O ⇌ D-Fructose + ALPHA-D-GLUCOSE in the cytosol. Sucrose Alpha-Glucohydrolase (EC 3.2.1.10, 3.2.1.20, 3.2.1.26), encoded by gva:HMPREF0424_1332 or gwc:GWCH70_0704.
- beta-Lactose + H2O ⇌ beta D-Galactose + ALPHA-D-GLUCOSE in the cytosol. Lactose galactohydrolase (EC 3.2.1.108), encoded by bbf:BBB_0459.
- H2O → beta D-Galactose in the cytosol. Galactan Galactohydrolase (EC 3.2.1.145, 3.2.1.23), encoded by arh:AHiyo8_44430 or bbf:BBB_0459.
- UDP-glucose ⇌ UDP-galactose in the cytosol. 4-epimerase (EC 5.1.3.2), encoded by gva:HMPREF0424_1119.
- UDP-galactose ⇌ UDP-D-galacto-1,4-furanose in the cytosol. UDP-D-galactopyranose furanomutase (EC 5.4.99.9), encoded by lacy:A4V08_23345 or gva:HMPREF0424_1179.

Genes: gva:HMPREF0424_1332, gwc:GWCH70_0704, arh:AHiyo8_44430, bbf:BBB_0459, lacy:A4V08_23345, gva:HMPREF0424_1179, gva:HMPREF0424_1119